Coenzymes and prosthetic groups in Bacillus massiliogorillae G2
Subsystem of EMBL GEMs Bacillus massiliogorillae G2, a genome-scale metabolic model of Bacillus massiliogorillae G2. It holds 4 reactions and 5 genes.
The model file names no subsystems; reactions are grouped by the subsystem or pathway that their identifiers have in BiGG, VMH, KEGG or MetaCyc, so a group may be only a fragment of its pathway.

- Dethiobiotin + 2 Sulfur -> Biotin + H+ + Hydrogen sulfide in the cytosol. Biotin synthase (EC 2.8.1.6), encoded by WP_042349398.1.
- 2 S-Adenosyl-L-methionine + Uroporphyrinogen III -> 2 S-Adenosyl-L-homocysteine + 2 H+ + Dihydrosirohydrochlorin in the cytosol. Uroporphyrinogen methyltransferase (EC 2.1.1.107), encoded by WP_042346193.1 or WP_042349360.1.
- NAD+ + Dihydrosirohydrochlorin -> H+ + NADH + Sirohydrochlorin in the cytosol. Sirohydrochlorin dehydrogenase  NAD (EC 1.3.1.76), encoded by WP_042349356.1.
- Fe2+ + Sirohydrochlorin -> 2 H+ + Siroheme in the cytosol. Sirohydrochlorin ferrochetalase (EC 4.99.1.4), encoded by WP_042346195.1.

Genes: WP_042349398.1, WP_042349356.1, WP_042346195.1, WP_042346193.1, WP_042349360.1